AGORA2 Streptococcus agalactiae GB00874: Heme synthesis
Organism: Streptococcus agalactiae GB00874
7 reactions and 1 gene.

1. Ferrochelatase, Cytosol
   Fe2+ + Protoporphyrin => 2 H+ + Protoheme  (cytosol)

2. glutamate-1-semialdehyde aminotransferase, EC 5.4.3.8
   L-Glutamate 1-semialdehyde <=> 5-Amino-4-oxopentanoate  (cytosol)

3. Porphobilinogen Synthase, EC 4.2.1.24
   2 5-Amino-4-oxopentanoate => 2 H2O + H+ + Porphobilinogen  (cytosol)

4. Hydroxymethylbilane Synthase, EC 2.5.1.61, 4.3.1.8
   H2O + 4 Porphobilinogen => Hydroxymethylbilane + 4 Ammonium  (cytosol)

5. Uroporphyrinogen-Iii Synthase, EC 4.2.1.75
   Hydroxymethylbilane => H2O + Uroporphyrinogen III  (cytosol)

6. Uroporphyrinogen Decarboxylase (Uroporphyrinogen Iii), EC 4.1.1.37
   4 H+ + Uroporphyrinogen III => 4 CO2 + Coproporphyrinogen III  (cytosol)

7. Coproporphyrinogen Oxidase (O2 Required), EC 1.3.3.3
   Coproporphyrinogen III + 2 H+ + O2 => 2 CO2 + 2 H2O + Protoporphyrinogen IX  (cytosol)
   Genes: SAG0343_RS114810